# De Novo Triacylglycerol Biosynthesis TG(8:0/a-13:0/i-18:0) (SMP0037395, PW038298)

Organism: Homo sapiens
Category: Metabolic

## Summary
A triglyceride (TG, triacylglycerol, TAG, or triacylglyceride) is an ester derived from glycerol and three fatty acids. Triglycerides are the main constituents of body fat in humans and other animals, as well as vegetable fat. They are also present in the blood to enable the bidirectional transference of adipose fat and blood glucose from the liver, and are a major component of human skin oils. (Wikipedia) De novo biosynthesis of triglycerides is also known as the phosphatidic acid pathway, and it is mainly associated with the liver and adipose tissue. All membrane-localized enzymes are coloured dark green in the image. First, dihydroxyacetone phosphate (or glycerone phosphate) from glycolysis is used by the cytosolic enzyme glycerol-3-phosphate dehydrogenase [NAD(+)] to synthesize sn-glycerol 3-phosphate. Second, the mitochondrial outer membrane enzyme glycerol-3-phosphate acyltransferase esterifies an acyl-group to the sn-1 position of sn-glycerol 3-phosphate to form 1-acyl-sn-glycerol 3-phosphate (lysophosphatidic acid or LPA). The next three steps are localized to the endoplasmic reticulum membrane. The enzyme 1-acyl-sn-glycerol-3-phosphate acyltransferase converts LPA into phosphatidic acid (1,2-diacyl-sn-glycerol 3-phosphate) by esterifying an acyl-group to the sn-2 position of the glycerol backbone. Next, magnesium-dependent phosphatidate phosphatase catalyzes the conversion of phosphatidic acid into diacylglycerol. Last, the enzyme diacylglycerol O-acyltransferase synthesizes triacylglycerol from diacylglycerol and a fatty acyl-CoA.

## Reactions
1. NADH + Dihydroxyacetone phosphate + Hydrogen Ion => NAD + Glycerol 3-phosphate; enzyme: Glycerol-3-phosphate dehydrogenase [NAD(+)], cytoplasmic (GPD1)
2. Octanoyl-CoA + Glycerol 3-phosphate => Coenzyme A + LPA(8:0/0:0); enzyme: Glycerol-3-phosphate acyltransferase 1, mitochondrial (GPAM)
3. LPA(8:0/0:0) + Anteisotridecanoyl-CoA => Coenzyme A + PA(8:0/a-13:0); enzyme: 1-acyl-sn-glycerol-3-phosphate acyltransferase alpha (AGPAT1)
4. Water + PA(8:0/a-13:0) => DG(8:0/a-13:0/0:0) + Phosphate; enzyme: Phosphatidate phosphatase LPIN1 (LPIN1)
5. DG(8:0/a-13:0/0:0) + Isooctadecanoyl-CoA => Coenzyme A + TG(8:0/a-13:0/i-18:0); enzyme: Diacylglycerol O-acyltransferase 1 (DGAT1)

## Linked pathways
Glycolysis via Dihydroxyacetone phosphate

## Proteins
Glycerol-3-phosphate acyltransferase 1, mitochondrial (GPAM, Q9HCL2); Glycerol-3-phosphate dehydrogenase [NAD(+)], cytoplasmic (GPD1, P21695); 1-acyl-sn-glycerol-3-phosphate acyltransferase alpha (AGPAT1, Q99943); Diacylglycerol O-acyltransferase 1 (DGAT1, O75907); Phosphatidate phosphatase LPIN1 (LPIN1, Q14693)

## Metabolites
Anteisotridecanoyl-CoA; Coenzyme A; DG(8:0/a-13:0/0:0); Dihydroxyacetone phosphate; Glycerol 3-phosphate; Hydrogen Ion; Isooctadecanoyl-CoA; LPA(8:0/0:0); NAD; NADH; Octanoyl-CoA; PA(8:0/a-13:0); Phosphate; TG(8:0/a-13:0/i-18:0); Water

## References
PMID 18238778, PMID 21873652, PMID 16214399, PMID 8944226, PMID 24549054, PMID 7772607, PMID 14702039, PMID 17974005